One subsystem of The Consensus Genome-Scale Metabolic Model of Yeast (hongzhonglu/digital_cell_course), a genome-scale metabolic model of Saccharomyces cerevisiae S288C: 44 reactions and 17 genes.

1. alcohol dehydrogenase (glycerol, NADP), EC 1.1.1.-, 1.1.1.21
   D-glyceraldehyde + H+ + NADPH → glycerol + NADP(+)  (cytoplasm)
   Genes: YPR1 [YDR368W] or GRE3 [YHR104W]
   Evidence: PMID 12210903

2. dihydroxyacetone kinase, EC 2.7.1.28, 2.7.1.29
   ATP + glycerone → ADP + dihydroxyacetone phosphate + H+  (cytoplasm)
   Genes: DAK2 [YFL053W] or DAK1 [YML070W]

3. glycerol-3-phosphatase, EC 3.1.3.21
   glycerol 3-phosphate + H2O → glycerol + phosphate  (cytoplasm)
   Genes: GPP2 [YER062C] or GPP1 [YIL053W]

4. glycerol-3-phosphate acyltransferase (16:0), ER membrane, EC 2.3.1.15, 2.3.1.42
   2 H+ + palmitoyl-CoA + glycerol 3-phosphate → coenzyme A + 1-acyl-sn-glycerol 3-phosphate (16:0)  (endoplasmic reticulum membrane)
   Genes: SCT1 [YBL011W] or GPT2 [YKR067W]
   Evidence: PMID 22345606
   Note: model.S(1281,1000) curated (PR #222)

5. 1-acyl-sn-glycerol-3-phosphate acyltransferase (1-16:0, 2-16:1), ER membrane, EC 2.3.1.23, 2.3.1.51
   palmitoleoyl-CoA(4-) + 1-acyl-sn-glycerol 3-phosphate (16:0) → coenzyme A + phosphatidate (1-16:0, 2-16:1)  (endoplasmic reticulum membrane)
   Genes: ALE1 [YOR175C]
   Evidence: PMID 22345606

6. 1-acyl-sn-glycerol-3-phosphate acyltransferase (1-16:0, 2-18:1), ER membrane, EC 2.3.1.23, 2.3.1.51
   oleoyl-CoA + 1-acyl-sn-glycerol 3-phosphate (16:0) → coenzyme A + phosphatidate (1-16:0, 2-18:1)  (endoplasmic reticulum membrane)
   Genes: SLC1 [YDL052C] or ALE1 [YOR175C]
   Evidence: PMID 22345606

7. glycerol-3-phosphate acyltransferase (16:1), ER membrane, EC 2.3.1.15, 2.3.1.42
   2 H+ + palmitoleoyl-CoA(4-) + glycerol 3-phosphate → coenzyme A + 1-acyl-sn-glycerol 3-phosphate (16:1)  (endoplasmic reticulum membrane)
   Genes: SCT1 [YBL011W] or GPT2 [YKR067W]
   Evidence: PMID 22345606
   Note: model.S(1281,1001) curated (PR #222)

8. 1-acyl-sn-glycerol-3-phosphate acyltransferase (1-16:1, 2-16:1), ER membrane, EC 2.3.1.23, 2.3.1.51
   palmitoleoyl-CoA(4-) + 1-acyl-sn-glycerol 3-phosphate (16:1) → coenzyme A + phosphatidate (1-16:1, 2-16:1)  (endoplasmic reticulum membrane)
   Genes: ALE1 [YOR175C]
   Evidence: PMID 22345606

9. PA phosphatase (1-16:1, 2-16:1), ER membrane, EC 3.1.3.4
   H2O + phosphatidate (1-16:1, 2-16:1) → 2 H+ + phosphate + diglyceride (1-16:1, 2-16:1)  (endoplasmic reticulum membrane)
   Genes: PAH1 [YMR165C]
   Evidence: PMID 22345606
   Note: model.S(1281,1038) curated (PR #222)

10. diacylglycerol acyltransferase (1-16:1, 2-16:1, 3-16:1), ER membrane, EC 2.3.1.20, 2.3.1.22, 2.3.1.26
   palmitoleoyl-CoA(4-) + diglyceride (1-16:1, 2-16:1) → coenzyme A + triglyceride (1-16:1, 2-16:1, 3-16:1)  (endoplasmic reticulum membrane)
   Genes: ARE1 [YCR048W] or ARE2 [YNR019W] or DGA1 [YOR245C]
   Evidence: PMID 22345606

11. diacylglycerol acyltransferase (1-16:1, 2-16:1, 3-18:0), ER membrane, EC 2.3.1.20, 2.3.1.22, 2.3.1.26
   stearoyl-CoA + diglyceride (1-16:1, 2-16:1) → coenzyme A + triglyceride (1-16:1, 2-16:1, 3-18:0)  (endoplasmic reticulum membrane)
   Genes: ARE1 [YCR048W] or ARE2 [YNR019W] or DGA1 [YOR245C]
   Evidence: PMID 22345606

12. PC (1-16:1, 2-18:1) diacylglycerol (1-16:1, 2-16:1) acyltransferase, ER membrane, EC 2.3.1.158
   diglyceride (1-16:1, 2-16:1) + phosphatidylcholine (1-16:1, 2-18:1) ⇌ triglyceride (1-16:1, 2-16:1, 3-18:1) + 1-acylglycerophosphocholine (16:1)  (endoplasmic reticulum membrane)
   Genes: LRO1 [YNR008W]
   Evidence: PMID 22345606

13. 1-acyl-sn-glycerol-3-phosphate acyltransferase (1-16:1, 2-18:1), ER membrane, EC 2.3.1.23, 2.3.1.51
   oleoyl-CoA + 1-acyl-sn-glycerol 3-phosphate (16:1) → coenzyme A + phosphatidate (1-16:1, 2-18:1)  (endoplasmic reticulum membrane)
   Genes: SLC1 [YDL052C] or ALE1 [YOR175C]
   Evidence: PMID 22345606

14. glycerol-3-phosphate acyltransferase (18:0), ER membrane, EC 2.3.1.15, 2.3.1.42
   2 H+ + stearoyl-CoA + glycerol 3-phosphate → coenzyme A + 1-acyl-sn-glycerol 3-phosphate (18:0)  (endoplasmic reticulum membrane)
   Genes: GPT2 [YKR067W]
   Evidence: PMID 22345606
   Note: model.S(1281,1002) curated (PR #222)

15. 1-acyl-sn-glycerol-3-phosphate acyltransferase (1-18:0, 2-16:1), ER membrane, EC 2.3.1.23, 2.3.1.51
   palmitoleoyl-CoA(4-) + 1-acyl-sn-glycerol 3-phosphate (18:0) → coenzyme A + phosphatidate (1-18:0, 2-16:1)  (endoplasmic reticulum membrane)
   Genes: ALE1 [YOR175C]
   Evidence: PMID 22345606

16. 1-acyl-sn-glycerol-3-phosphate acyltransferase (1-18:0, 2-18:1), ER membrane, EC 2.3.1.23, 2.3.1.51
   oleoyl-CoA + 1-acyl-sn-glycerol 3-phosphate (18:0) → coenzyme A + phosphatidate (1-18:0, 2-18:1)  (endoplasmic reticulum membrane)
   Genes: SLC1 [YDL052C] or ALE1 [YOR175C]
   Evidence: PMID 22345606

17. dihydroxyacetone phosphate acyltransferase (16:0), ER membrane, EC 2.3.1.15, 2.3.1.42
   2 H+ + palmitoyl-CoA + dihydroxyacetone phosphate → coenzyme A + acylglycerone phosphate (16:0)  (endoplasmic reticulum membrane)
   Genes: SCT1 [YBL011W] or GPT2 [YKR067W]
   Evidence: PMID 22345606
   Note: model.S(1281,1004) curated (PR #222)

18. dihydroxyacetone phosphate acyltransferase (16:1), ER membrane, EC 2.3.1.15, 2.3.1.42
   2 H+ + palmitoleoyl-CoA(4-) + dihydroxyacetone phosphate → coenzyme A + acylglycerone phosphate (16:1)  (endoplasmic reticulum membrane)
   Genes: SCT1 [YBL011W] or GPT2 [YKR067W]
   Evidence: PMID 22345606
   Note: model.S(1281,1005) curated (PR #222)

19. 1-acyl-sn-glycerol-3-phosphate acyltransferase (1-18:1, 2-16:1), ER membrane, EC 2.3.1.23, 2.3.1.51
   palmitoleoyl-CoA(4-) + 1-acyl-sn-glycerol 3-phosphate (18:1) → coenzyme A + phosphatidate (1-18:1, 2-16:1)  (endoplasmic reticulum membrane)
   Genes: ALE1 [YOR175C]
   Evidence: PMID 22345606

20. 1-acyl-sn-glycerol-3-phosphate acyltransferase (1-18:1, 2-18:1), ER membrane, EC 2.3.1.23, 2.3.1.51
   oleoyl-CoA + 1-acyl-sn-glycerol 3-phosphate (18:1) → coenzyme A + phosphatidate (1-18:1, 2-18:1)  (endoplasmic reticulum membrane)
   Genes: SLC1 [YDL052C] or ALE1 [YOR175C]
   Evidence: PMID 22345606

21. 1-acyl-sn-glycerol-3-phosphate acyltransferase (1-16:0, 2-18:1), lipid particle, EC 2.3.1.51, 3.1.1.3
   oleoyl-CoA + 1-acyl-sn-glycerol 3-phosphate (16:0) → coenzyme A + phosphatidate (1-16:0, 2-18:1)  (lipid particle)
   Genes: SLC1 [YDL052C] or TGL4 [YKR089C] or TGL5 [YOR081C]
   Evidence: PMID 22345606

22. 1-acyl-sn-glycerol-3-phosphate acyltransferase (1-16:1, 2-18:1), lipid particle, EC 2.3.1.51, 3.1.1.3
   oleoyl-CoA + 1-acyl-sn-glycerol 3-phosphate (16:1) → coenzyme A + phosphatidate (1-16:1, 2-18:1)  (lipid particle)
   Genes: SLC1 [YDL052C] or TGL4 [YKR089C] or TGL5 [YOR081C]
   Evidence: PMID 22345606

23. 1-acyl-sn-glycerol-3-phosphate acyltransferase (1-18:0, 2-18:1), lipid particle, EC 2.3.1.51, 3.1.1.3
   oleoyl-CoA + 1-acyl-sn-glycerol 3-phosphate (18:0) → coenzyme A + phosphatidate (1-18:0, 2-18:1)  (lipid particle)
   Genes: SLC1 [YDL052C] or TGL4 [YKR089C] or TGL5 [YOR081C]
   Evidence: PMID 22345606

24. 1-acyl-sn-glycerol-3-phosphate acyltransferase (1-18:1, 2-18:1), lipid particle, EC 2.3.1.51, 3.1.1.3
   oleoyl-CoA + 1-acyl-sn-glycerol 3-phosphate (18:1) → coenzyme A + phosphatidate (1-18:1, 2-18:1)  (lipid particle)
   Genes: SLC1 [YDL052C] or TGL4 [YKR089C] or TGL5 [YOR081C]
   Evidence: PMID 22345606

25. PC (1-16:0, 2-16:1) diacylglycerol (1-16:0, 2-18:1) acyltransferase, ER membrane, EC 2.3.1.158
   diglyceride (1-16:0, 2-18:1) + phosphatidylcholine (1-16:0, 2-16:1) ⇌ triglyceride (1-16:0, 2-18:1, 3-16:1) + 1-acylglycerophosphocholine (16:0)  (endoplasmic reticulum membrane)
   Genes: LRO1 [YNR008W]
   Evidence: PMID 22345606

26. PC (1-18:0, 2-16:1) diacylglycerol (1-16:0, 2-18:1) acyltransferase, ER membrane, EC 2.3.1.158
   diglyceride (1-16:0, 2-18:1) + phosphatidylcholine (1-18:0, 2-16:1) ⇌ triglyceride (1-16:0, 2-18:1, 3-16:1) + 1-acylglycerophosphocholine (18:0)  (endoplasmic reticulum membrane)
   Genes: LRO1 [YNR008W]
   Evidence: PMID 22345606

27. PA kinase (1-16:0, 2-16:1), Golgi membrane
   phosphatidate (1-16:0, 2-16:1) + H+ + ATP ⇌ ADP + 1,2-diacylglycerol 3-diphosphate (1-16:0, 2-16:1)  (Golgi membrane)
   Note: model.S(1640,2934) curated (PR #222)

28. PA kinase (1-16:1, 2-16:1), Golgi membrane
   phosphatidate (1-16:1, 2-16:1) + H+ + ATP ⇌ ADP + 1,2-diacylglycerol 3-diphosphate (1-16:1, 2-16:1)  (Golgi membrane)
   Note: model.S(1640,2935) curated (PR #222)

29. PA kinase (1-18:0, 2-16:1), Golgi membrane
   phosphatidate (1-18:0, 2-16:1) + H+ + ATP ⇌ ADP + 1,2-diacylglycerol 3-diphosphate (1-18:0, 2-16:1)  (Golgi membrane)
   Note: model.S(1640,2936) curated (PR #222)

30. PA kinase (1-18:1, 2-16:1), Golgi membrane
   phosphatidate (1-18:1, 2-16:1) + H+ + ATP ⇌ ADP + 1,2-diacylglycerol 3-diphosphate (1-18:1, 2-16:1)  (Golgi membrane)
   Note: model.S(1640,2937) curated (PR #222)

31. PA kinase (1-16:0, 2-18:1), Golgi membrane
   phosphatidate (1-16:0, 2-18:1) + H+ + ATP ⇌ ADP + 1,2-diacylglycerol 3-diphosphate (1-16:0, 2-18:1)  (Golgi membrane)
   Note: model.S(1640,2938) curated (PR #222)

32. PA kinase (1-16:1, 2-18:1), Golgi membrane
   phosphatidate (1-16:1, 2-18:1) + H+ + ATP ⇌ ADP + 1,2-diacylglycerol 3-diphosphate (1-16:1, 2-18:1)  (Golgi membrane)
   Note: model.S(1640,2939) curated (PR #222)

33. PA kinase (1-18:0, 2-18:1), Golgi membrane
   phosphatidate (1-18:0, 2-18:1) + H+ + ATP ⇌ ADP + 1,2-diacylglycerol 3-diphosphate (1-18:0, 2-18:1)  (Golgi membrane)
   Note: model.S(1640,2940) curated (PR #222)

34. PA kinase (1-18:1, 2-18:1), Golgi membrane
   phosphatidate (1-18:1, 2-18:1) + H+ + ATP ⇌ ADP + 1,2-diacylglycerol 3-diphosphate (1-18:1, 2-18:1)  (Golgi membrane)
   Note: model.S(1640,2941) curated (PR #222)

35. PA kinase (1-16:0, 2-16:1), vacuolar membrane
   phosphatidate (1-16:0, 2-16:1) + H+ + ATP ⇌ ADP + 1,2-diacylglycerol 3-diphosphate (1-16:0, 2-16:1)  (vacuolar membrane)
   Note: model.S(1658,2942) curated (PR #222)

36. PA kinase (1-16:1, 2-16:1), vacuolar membrane
   phosphatidate (1-16:1, 2-16:1) + H+ + ATP ⇌ ADP + 1,2-diacylglycerol 3-diphosphate (1-16:1, 2-16:1)  (vacuolar membrane)
   Note: model.S(1658,2943) curated (PR #222)

37. PA kinase (1-18:0, 2-16:1), vacuolar membrane
   phosphatidate (1-18:0, 2-16:1) + H+ + ATP ⇌ ADP + 1,2-diacylglycerol 3-diphosphate (1-18:0, 2-16:1)  (vacuolar membrane)
   Note: model.S(1658,2944) curated (PR #222)

38. PA kinase (1-18:1, 2-16:1), vacuolar membrane
   phosphatidate (1-18:1, 2-16:1) + H+ + ATP ⇌ ADP + 1,2-diacylglycerol 3-diphosphate (1-18:1, 2-16:1)  (vacuolar membrane)
   Note: model.S(1658,2945) curated (PR #222)

39. PA kinase (1-16:0, 2-18:1), vacuolar membrane
   phosphatidate (1-16:0, 2-18:1) + H+ + ATP ⇌ ADP + 1,2-diacylglycerol 3-diphosphate (1-16:0, 2-18:1)  (vacuolar membrane)
   Note: model.S(1658,2946) curated (PR #222)

40. PA kinase (1-16:1, 2-18:1), vacuolar membrane
   phosphatidate (1-16:1, 2-18:1) + H+ + ATP ⇌ ADP + 1,2-diacylglycerol 3-diphosphate (1-16:1, 2-18:1)  (vacuolar membrane)
   Note: model.S(1658,2947) curated (PR #222)

41. PA kinase (1-18:0, 2-18:1), vacuolar membrane
   phosphatidate (1-18:0, 2-18:1) + H+ + ATP ⇌ ADP + 1,2-diacylglycerol 3-diphosphate (1-18:0, 2-18:1)  (vacuolar membrane)
   Note: model.S(1658,2948) curated (PR #222)

42. PA kinase (1-18:1, 2-18:1), vacuolar membrane
   phosphatidate (1-18:1, 2-18:1) + H+ + ATP ⇌ ADP + 1,2-diacylglycerol 3-diphosphate (1-18:1, 2-18:1)  (vacuolar membrane)
   Note: model.S(1658,2949) curated (PR #222)

43. Glycerol-2-phosphate phosphohydrolase, EC 3.1.3.19
   H2O + glycerol 2-phosphate(2-) → glycerol + phosphate  (cytoplasm)
   Note: added after the Biolog update (PR #149); rhea:13105;glycerol 2-phosphate(2-)_P Source

44. glycerol-1-phosphate phosphohydrolase
   H2O + glycerol 1-phosphate → glycerol + phosphate  (cytoplasm)
   Genes: GPP1 [YIL053W] or GPP2 [YER062C]
   Note: added after the Biolog update (PR #149); glycerol 1-phosphate_P Source

Genes: YPR1, GRE3, DAK2, DAK1, GPP2, GPP1, SCT1, GPT2, ALE1, SLC1, TGL4, TGL5, PAH1, ARE1, ARE2, DGA1, LRO1

Subsystem: Glycerolipid metabolism